Cardiolipin Biosynthesis CL(20:2(11Z,14Z)/18:0/16:0/16:1(9Z)) (PW239913)

Organism: Homo sapiens
Category: Metabolic

Summary:
Cardiolipin (CL) is an important component of the inner mitochondrial membrane where it constitutes about 20% of the total lipid composition. It is essential for the optimal function of numerous enzymes that are involved in mitochondrial energy metabolism (Wikipedia). Cardiolipin biosynthesis occurs mainly in the mitochondria, but there also exists an alternative synthesis route for CDP-diacylglycerol that takes place in the endoplasmic reticulum. This second route may supplement this pathway. All membrane-localized enzymes are coloured dark green in the image. First, dihydroxyacetone phosphate (or glycerone phosphate) from glycolysis is used by the cytosolic enzyme glycerol-3-phosphate dehydrogenase [NAD(+)] to synthesize sn-glycerol 3-phosphate. Second, the mitochondrial outer membrane enzyme glycerol-3-phosphate acyltransferase esterifies an acyl-group to the sn-1 position of sn-glycerol 3-phosphate to form 1-acyl-sn-glycerol 3-phosphate (lysophosphatidic acid or LPA). Third, the enzyme 1-acyl-sn-glycerol-3-phosphate acyltransferase converts LPA into phosphatidic acid (PA or 1,2-diacyl-sn-glycerol 3-phosphate) by esterifying an acyl-group to the sn-2 position of the glycerol backbone. PA is then transferred to the inner mitochondrial membrane to continue cardiolipin synthesis. Fourth, magnesium-dependent phosphatidate cytidylyltransferase catalyzes the conversion of PA into CDP-diacylglycerol. Fifth, CDP-diacylglycerol--glycerol-3-phosphate 3-phosphatidyltransferase synthesizes phosphatidylglycerophosphate (PGP). Sixth, phosphatidylglycerophosphatase and protein-tyrosine phosphatase dephosphorylates PGP to form phosphatidylglycerol (PG). Last, cardiolipin synthase catalyzes the synthesis of cardiolipin by transferring a phosphatidyl group from a second CDP-diacylglycerol to PG. It requires a divalent metal cation cofactor.

Reactions among these elements:
1. Dihydroxyacetone phosphate + NADH => Glycerol 3-phosphate + NAD; enzyme: Glycerol-3-phosphate dehydrogenase [NAD(+)], cytoplasmic (GPD1)
2. Eicosadienoyl-CoA + Glycerol 3-phosphate => Coenzyme A + LysoPA(20:2(11Z,14Z)/0:0); enzyme: Glycerol-3-phosphate acyltransferase (GPAM)

Proteins:
Glycerol-3-phosphate dehydrogenase [NAD(+)], cytoplasmic (GPD1, P21695); 1-Acyl-sn-glycerol-3-phosphate acyltransferase epsilon (AGPAT5, Q9NUQ2); Phosphatidate cytidylyltransferase 2 (CDS2, O95674); CDP-diacylglycerol--glycerol-3-phosphate 3-phosphatidyltransferase, mitochondrial (PGS1, Q32NB8); Phosphatidylglycerophosphatase and protein-tyrosine phosphatase 1 (PTPMT1, Q8WUK0); Cardiolipin synthase (CRLS1, Q9UJA2); Glycerol-3-phosphate acyltransferase

Genes in the diagram:
GPAM

Metabolites:
CDP-DG(16:0/16:1(9Z)); Coenzyme A; Cytidine monophosphate; Cytidine triphosphate; Dihydroxyacetone phosphate; Eicosadienoyl-CoA; Glycerol 3-phosphate; Hydrogen Ion; LysoPA(20:2(11Z,14Z)/0:0); NAD; NADH; PA(20:2(11Z,14Z)/18:0); PG(16:0/16:0); Phosphate; Pyrophosphate; Stearoyl-CoA; Water

References:
PMID 16678169, PMID 21173190, PMID 22409430, PMID 16460752